AGORA2 Providencia stuartii FDAARGOS 87: Urea cycle
Organism: Providencia stuartii FDAARGOS 87
7 reactions and 7 genes.
Reactions are grouped by the subsystem they have in other AGORA2 strains.

1. N-acetylglutamate synthase (ACGS), EC 2.3.1.1
   Acetyl-CoA + L-glutamate => N-acetyl-L-glutamate(2-) + CoA + H+  (cytoplasm)
   Genes: Providencia_stuartii_FDAARGOS_87__.RAST.CDS.3320 or Providencia_stuartii_FDAARGOS_87__.RAST.CDS.3460

2. Acetylornithine deacetylase, reversible (ACODAr), EC 3.5.1.14, 3.5.1.16
   N(2)-acetyl-L-ornithine + H2O <=> Acetate + Ornithine  (cytoplasm)
   Genes: Providencia_stuartii_FDAARGOS_87__.RAST.CDS.2683

3. ornithine carbamoyltransferase (OCBT), EC 2.1.3.3
   Carbamoyl phosphate + Ornithine <=> L-citrulline + H+ + phosphate  (cytoplasm)
   Genes: Providencia_stuartii_FDAARGOS_87__.RAST.CDS.2919

4. Ornithine Decarboxylase (ORNDC), EC 4.1.1.17
   H+ + Ornithine => CO2 + Putrescine  (cytoplasm)
   Genes: Providencia_stuartii_FDAARGOS_87__.RAST.CDS.2027 or Providencia_stuartii_FDAARGOS_87__.RAST.CDS.3091

5. Spermidine Synthase (SPMS), EC 2.5.1.16
   S-Adenosylmethioninamine + Putrescine => 5-Methylthioadenosine + H+ + Spermidine  (cytoplasm)

6. N-acetyl-g-glutamyl-phosphate reductase (AGPR), EC 1.2.1.38
   2-acetamido-5-oxopentanoate + NADP+ + phosphate <=> N-acetyl-L-gamma-glutamyl phosphate(3-) + H+ + NADPH  (cytoplasm)
   Genes: Providencia_stuartii_FDAARGOS_87__.RAST.CDS.2684

7. L-Glutamate 5-Semialdehyde Dehydratase (Spontaneous) (G5SADs)
   L-Glutamate 5-semialdehyde => 1-Pyrroline-5-carboxylate + H2O + H+  (cytoplasm)